One subsystem of 699034.5.PATRIC.KEGGprot.bhi (csbl/cdifficile_diet_interactions), a genome-scale metabolic model of an organism or community that the file does not name: 22 reactions and 14 genes.
The model file names no subsystems; reactions are grouped by the subsystem or pathway that their identifiers have in BiGG, VMH, KEGG or MetaCyc, so a group may be only a fragment of its pathway.
Gene identifiers with a prefix, such as bgm:CAL15_20670, appear to be sequence matches in KEGG and can belong to other species.

- Palmitate + ATP + CoA => Palmitoyl-CoA + PPi + AMP + H+ in the cytosol. Acyl-Coenzyme A Ligase (EC 6.2.1.3), encoded by bgm:CAL15_20670 or ipo:Ilyop_2170 or csr:Cspa_c50310.
- ATP + Acetyl-CoA + H2CO3 => Malonyl-CoA + ADP + Phosphate + H+ in the cytosol. ACCOACr (EC 6.4.1.2), encoded by cdf:CD630_19380 or cdf:CD630_19360 or cdf:CD630_19390 or cdc:CD196_1817.
- Butyryl-ACP + Malonyl-acyl-carrierprotein- <=> 3-Oxohexanoyl-[acp] + CO2 + ACP in the cytosol. 3-oxo-hexanoyl-[acyl-carrier protein] synthase (EC 2.3.1.179, 2.3.1.180, 2.3.1.41), encoded by cdf:CD630_11840.
- NADP + D-3-Hydroxyhexanoyl-[acp] <=> NADPH + 3-Oxohexanoyl-[acp] in the cytosol. 3-Hydroxyhexanoyl-[Acyl-Carrier Protein] Reductase (EC 1.1.1.100, 2.3.1.85, 2.3.1.86), encoded by bhy:BHWA1_00910 or dwd:DSCW_59070 or cdc:CD196_2416 or cdc:CD196_1042.
- Octanoyl-ACP + Malonyl-acyl-carrierprotein- <=> 3-oxodecanoyl-acp + CO2 + ACP in the cytosol. 3-oxo-decanoyl-[acyl-carrier protein] synthase (EC 2.3.1.179, 2.3.1.180, 2.3.1.41), encoded by cdf:CD630_11840.
- Dodecanoyl-ACP + Malonyl-acyl-carrierprotein- <=> 3-oxotetradecanoyl-acp + CO2 + ACP in the cytosol. Beta-Ketoacyl-Acp Synthetase (EC 2.3.1.179, 2.3.1.180, 2.3.1.41), encoded by cdf:CD630_11840.
- NADP + HMA <=> NADPH + 3-oxotetradecanoyl-acp in the cytosol. 3-Oxo-Meristoyl-[Acyl-Carrier Protein] Reductase (EC 1.1.1.100, 2.3.1.85, 2.3.1.86), encoded by bhy:BHWA1_00910 or dwd:DSCW_59070 or cdc:CD196_2416 or cdc:CD196_1042.
- Hexanoyl-ACP + H+ + Malonyl-acyl-carrierprotein- <=> 3-oxooctanoyl-acp + CO2 + ACP in the cytosol. 3-oxo-octanoyl-[acyl-carrier protein] synthase (EC 2.3.1.179, 2.3.1.180, 2.3.1.41), encoded by cdf:CD630_11840.
- Acetyl-ACP + Malonyl-acyl-carrierprotein- <=> Acetoacetyl-ACP + CO2 + ACP in the cytosol. Acetoacetyl-[Acyl-Carrier Protein] Synthase (EC 2.3.1.179, 2.3.1.180, 2.3.1.41), encoded by cdf:CD630_11840.
- Decanoyl-ACP + Malonyl-acyl-carrierprotein- <=> 3-oxododecanoyl-acp + CO2 + ACP in the cytosol. 3-oxo-dodecanoyl-[acyl-carrier protein] synthase (EC 2.3.1.179, 2.3.1.180, 2.3.1.41), encoded by cdf:CD630_11840.
- NADP + D-3-Hydroxydodecanoyl-[acp] <=> NADPH + 3-oxododecanoyl-acp in the cytosol. 3-Oxo-Dodecanoyl-[Acyl-Carrier Protein] Reductase (EC 1.1.1.100, 2.3.1.85, 2.3.1.86), encoded by bhy:BHWA1_00910 or dwd:DSCW_59070 or cdc:CD196_2416 or cdc:CD196_1042.
- hexadecanoyl-acp + H+ + Malonyl-acyl-carrierprotein- <=> 3-Oxostearoyl-[acp] + CO2 + ACP in the cytosol. 3-Oxoacyl-[Acyl-Carrier-Protein] Synthase Homolog (EC 2.3.1.-, 2.3.1.179, 2.3.1.41), encoded by cdf:CD630_11840.
- (R)-3-Hydroxyoctanoyl-[acyl-carrier protein] <=> (2E)-Octenoyl-[acp] + H2O in the cytosol. Fatty-Acid Synthase (EC 2.3.1.85, 2.3.1.86, 4.2.1.58), encoded by cdc:CD196_0140.
- NAD + Octanoyl-ACP <=> NADH + H+ + (2E)-Octenoyl-[acp] in the cytosol. Trans Oct-2-Enoyl-[Acp] Reductase (EC 1.3.1.9, 2.3.1.86), encoded by cdf:CD630_11800.
- D-3-Hydroxyhexanoyl-[acp] <=> (2E)-Hexenoyl-[acp] + H2O in the cytosol. Fatty-Acid Synthase (EC 2.3.1.85, 2.3.1.86, 4.2.1.58), encoded by cdc:CD196_0140.
- NAD + Hexanoyl-ACP <=> NADH + H+ + (2E)-Hexenoyl-[acp] in the cytosol. Trans Hex-2-Enoyl-[Acp]-Reductase (EC 1.3.1.9, 2.3.1.86), encoded by cdf:CD630_11800.
- (R)-3-Hydroxydecanoyl-[acyl-carrier protein] <=> (2E)-Decenoyl-[acp] + H2O + H+ in the cytosol. Fatty-Acid Synthase (EC 2.3.1.85, 2.3.1.86, 4.2.1.58), encoded by cdc:CD196_0140.
- (R)-3-Hydroxybutanoyl-[acyl-carrier protein] <=> But-2-enoyl-[acyl-carrier protein] + H2O in the cytosol. Crotonoyl-[Acyl-Carrier-Protein] Hydratase (EC 4.2.1.58), encoded by cdc:CD196_0140.
- D-3-Hydroxydodecanoyl-[acp] <=> (2E)-Dodecenoyl-[acp] + H2O in the cytosol. Fatty-Acid Synthase (EC 2.3.1.85, 2.3.1.86, 4.2.1.58), encoded by cdc:CD196_0140.
- NAD + Dodecanoyl-ACP <=> NADH + 2 H+ + (2E)-Dodecenoyl-[acp] in the cytosol. Trans Dodec-2-Enoyl-[Acp] Reductase (EC 1.3.1.9, 2.3.1.86), encoded by cdf:CD630_11800.
- HMA <=> (2E)-Tetradecenoyl-[acp] + H2O in the cytosol. Fatty-Acid Synthase (EC 2.3.1.85, 2.3.1.86, 4.2.1.59), encoded by cdc:CD196_0140.
- R-3-hydroxypalmitoyl-acyl-carrierprotein- + 2 H+ <=> (2E)-Hexadecenoyl-[acp] + H2O in the cytosol. Fatty-Acid Synthase (EC 2.3.1.85, 2.3.1.86, 4.2.1.61), encoded by cdc:CD196_0140.

Genes: bgm:CAL15_20670, ipo:Ilyop_2170, csr:Cspa_c50310, cdf:CD630_19380, cdf:CD630_19360, cdf:CD630_19390, cdc:CD196_1817, cdf:CD630_11840, cdc:CD196_0140, bhy:BHWA1_00910, dwd:DSCW_59070, cdc:CD196_2416, cdc:CD196_1042, cdf:CD630_11800

Subsystem: Fatty acid biosynthesis